One subsystem of Path2Models BMID000000140774, a genome-scale metabolic model of Enterobacter cloacae subsp. cloacae (strain ATCC 13047 / DSM 30054 / NBRC 13535 / NCDC 279-56): 3 reactions and 3 genes.
The model assigns no subsystems; reactions are grouped by the KEGG pathway of their KEGG reaction, so a group may be only a fragment of its pathway. Arrows are two-way because the pipeline did not curate directions.

1. ATP:D-glucose 6-phosphotransferase, EC 2.7.1.1, 2.7.1.2
   H(+) + beta-D-glucose 6-phosphate(2-) + ADP <=> ATP + D-glucopyranose  (intracellular)
   Genes: ECL_03726

2. FMNH2:NADP+ oxidoreductase, EC 1.5.1.-, 1.5.1.29, 1.5.1.38, 1.5.1.39
   2 H(+) + flavin mononucleotide + NADPH <=> FMNH2 + NADP(+)  (intracellular)
   Genes: ECL_02702 or ECL_04953

3. FMNH2:NAD+ oxidoreductase, EC 1.5.1.-, 1.5.1.29, 1.5.1.39, 1.5.1.41, 1.5.1.42
   2 H(+) + NADH(2-) + flavin mononucleotide <=> FMNH2 + NAD(+)  (intracellular)
   Genes: ECL_04953 or ECL_02702

Genes: ECL_03726, ECL_02702, ECL_04953

Subsystem: Butirosin and neomycin biosynthesis